One subsystem of Lactobacillus crispatus strain UMNLC22 (Tjmoutinho/Lactobacillus), a genome-scale metabolic model of Lactobacillus crispatus: 3 reactions and 2 genes.
The model file names no subsystems; reactions are grouped by the subsystem or pathway that their identifiers have in BiGG, VMH, KEGG or MetaCyc, so a group may be only a fragment of its pathway.

1. trans-3-Chloro-2-propene-1-ol:NAD+ oxidoreductase, EC 1.1.1.1
   NAD + trans-3-Chloro-2-propene-1-ol ⇌ NADH + H+ + 3-Chloroallyl aldehyde  (cytosol)
   Genes: 47770__SBML_DOTVSBML_DOT__peg_._320

2. cis-3-Chloro-2-propene-1-ol:NAD+ oxidoreductase, EC 1.1.1.1
   NAD + cis-3-Chloro-2-propene-1-ol ⇌ NADH + H+ + cis-3-Chloroallyl aldehyde  (cytosol)
   Genes: 47770__SBML_DOTVSBML_DOT__peg_._320

3. dichloromethane chloride-lyase (adding H2O; chloride-hydrolysing; formaldehyde-forming), EC 4.5.1.3
   H2O + Dichloromethane ⇌ Formaldehyde + 2 H+ + 2 Cl-  (cytosol)
   Genes: 47770__SBML_DOTVSBML_DOT__peg_._30

Subsystem: Chloroalkane and chloroalkene degradation